One subsystem of NP_bin_1_pep (JianfengLiu1/Biohydrogen_GEMs_iMeta), a genome-scale metabolic model of an organism or community that the file does not name: 19 reactions and 21 genes.
The model file names no subsystems; reactions are grouped by the subsystem or pathway that their identifiers have in BiGG, VMH, KEGG or MetaCyc, so a group may be only a fragment of its pathway.

reaction | equation | compartment | EC | gene rule | PMID
Enolase | D-Glycerate 2-phosphate ⇌ H2O + Phosphoenolpyruvate | cytosol | 4.2.1.11 | NP_bin_1_GM000024 | -
Fructose-bisphosphate aldolase | D-Fructose 1,6-bisphosphate ⇌ Dihydroxyacetone phosphate + Glyceraldehyde 3-phosphate | cytosol | 4.1.2.13 | NP_bin_1_GM000360 | -
Triose-phosphate isomerase | Dihydroxyacetone phosphate ⇌ Glyceraldehyde 3-phosphate | cytosol | 5.3.1.1 | NP_bin_1_GM000447 or NP_bin_1_GM001530 | -
Glyceraldehyde-3-phosphate dehydrogenase | Glyceraldehyde 3-phosphate + Nicotinamide adenine dinucleotide + Phosphate ⇌ 3-Phospho-D-glyceroyl phosphate + H+ + Nicotinamide adenine dinucleotide - reduced | cytosol | 1.2.1.12, 1.2.1.59 | NP_bin_1_GM000900 | -
Phosphoglycerate kinase | 3-Phospho-D-glycerate + ATP ⇌ 3-Phospho-D-glyceroyl phosphate + ADP | cytosol | 2.7.2.3 | NP_bin_1_GM001530 | -
Fructose-bisphosphatase | D-Fructose 1,6-bisphosphate + H2O → D-Fructose 6-phosphate + Phosphate | cytosol | 3.1.3.11 | NP_bin_1_GM001528 | -
Glucose 6 phosphate isomerase | Beta D glucose 6 phosphate ⇌ D-Fructose 6-phosphate | cytosol | 5.3.1.9 | NP_bin_1_GM000634 | -
Glucose-6-phosphate isomerase | D-Glucose 6-phosphate ⇌ D-Fructose 6-phosphate | cytosol | 5.3.1.9 | NP_bin_1_GM000634 | -
Glucose-6-phosphateisomerase,glycosome | Alpha-D-glucose 6 phosphate ⇌ D-Fructose 6-phosphate | cytosol | - | NP_bin_1_GM000634 | -
Glucose-1-phosphatase | D-Glucose 1-phosphate + H2O → D-Glucose + Phosphate | cytosol | 3.1.3.10 | NP_bin_1_GM001528 | -
Aldose 1-epimerase (glucose) | D-Glucose (glc__bD_c) ⇌ D-Glucose (glc__D_c) | cytosol | - | NP_bin_1_GM000466 or NP_bin_1_GM000780 | -
Hexokinase (D-glucose:ATP) | ATP + D-Glucose → ADP + D-Glucose 6-phosphate + H+ | cytosol | 2.7.1.1, 2.7.1.2 | NP_bin_1_GM000757 or NP_bin_1_GM001234 | -
Glycine-cleavage complex | Dihydrolipolprotein H2S2X + Nicotinamide adenine dinucleotide → H+ + Lipoylprotein S2X + Nicotinamide adenine dinucleotide - reduced | cytosol | 1.8.1.4 | NP_bin_1_GM001560 or (NP_bin_1_GM000889 and NP_bin_1_GM000890) or (NP_bin_1_GM000888 and NP_bin_1_GM000889 and NP_bin_1_GM000890) | -
L-lactate dehydrogenase | L-Lactate + Nicotinamide adenine dinucleotide ⇌ H+ + Nicotinamide adenine dinucleotide - reduced + Pyruvate | cytosol | 1.1.1.27 | NP_bin_1_GM000291 | -
Pyruvate dehydrogenase | Coenzyme A + Nicotinamide adenine dinucleotide + Pyruvate → Acetyl-CoA + CO2 + Nicotinamide adenine dinucleotide - reduced | cytosol | 1.2.1.51, 1.2.4.1, 1.8.1.4, 2.3.1.12 | NP_bin_1_GM001560 | -
Pyruvate-ferredoxin oxidoreductase | Coenzyme A + 2 Oxidized ferredoxin + Pyruvate → Acetyl-CoA + CO2 + 2 Reduced ferredoxin + H+ | cytosol | 1.2.7.1, 1.2.7.11 | NP_bin_1_GM000382 and NP_bin_1_GM001124 | -
Phosphofructokinase (ppi-dependent | D-Fructose 1,6-bisphosphate + H+ + Phosphate → D-Fructose 6-phosphate + Diphosphate | cytosol | 2.7.1.90 | NP_bin_1_GM000150 | -
Phosphoglucomutase | D-Glucose 1-phosphate ⇌ Alpha-D-glucose 6 phosphate | cytosol | 5.4.2.2, 5.4.2.5 | NP_bin_1_GM000663 | -
Phosphoglycerate mutase | D-Glycerate 2-phosphate ⇌ 3-Phospho-D-glycerate | cytosol | 5.4.2.1, 5.4.2.11, 5.4.2.12 | NP_bin_1_GM001036 | -

Subsystem: Glycolysis / Gluconeogenesis